SRR9274601.asm1 (Gibbons-Lab/2021_microbiome_course_data): Arginine and proline metabolism
Organism: an organism or community that the file does not name
30 reactions and 20 genes.
The model file names no subsystems; reactions are grouped by the subsystem or pathway that their identifiers have in BiGG, VMH, KEGG or MetaCyc, so a group may be only a fragment of its pathway.

1. 4-aminobutyrate transaminase, EC 2.6.1.19
   4-Aminobutanoate + 2-Oxoglutarate => L-Glutamate + Succinic semialdehyde  (cytosol)
   Genes: k141_154_97 or k141_7_67
   Rhea 23352, 23353; KEGG R01648; MetaNetX MNXR95186

2. N-acetylglutamate synthase, EC 2.3.1.1
   Acetyl-CoA + L-Glutamate => N-Acetyl-L-glutamate + CoA + H+  (cytosol)
   Genes: k141_154_135
   Rhea 24292, 24293; KEGG R00259; MetaNetX MNXR95259

3. Acetylglutamate kinase, EC 2.7.2.8
   N-Acetyl-L-glutamate + ATP => N-Acetyl-L-glutamyl 5-phosphate + ADP  (cytosol)
   Genes: k141_277_72
   Rhea 14629, 14630; KEGG R02649; MetaNetX MNXR95256

4. N-acetyl-g-glutamyl-phosphate reductase, EC 1.2.1.38
   N-Acetyl-L-glutamate 5-semialdehyde + NADP+ + Phosphate <=> N-Acetyl-L-glutamyl 5-phosphate + H+ + NADPH  (cytosol)
   Genes: k141_7_69
   Rhea 21588, 21589; KEGG R03443; MetaNetX MNXR95530

5. Acetylornithine transaminase, EC 2.6.1.11
   N2-Acetyl-L-ornithine + 2-Oxoglutarate <=> N-Acetyl-L-glutamate 5-semialdehyde + L-Glutamate  (cytosol)
   Genes: k141_7_67
   Rhea 18049, 18050; KEGG R02283; MetaNetX MNXR95388

6. N-acetylornithine deacetylase
   N-Acetyl-L-glutamate 5-semialdehyde + H2O => Acetate + L-Glutamate 5-semialdehyde  (cytosol)
   Genes: k141_64_41
   Rhea 30503, 30504; MetaNetX MNXR101860

7. L-glutamate 5-semialdehyde dehydratase (spontaneous)
   L-Glutamate 5-semialdehyde => 1-Pyrroline-5-carboxylate + H2O + H+  (cytosol)
   Genes: none (spontaneous)
   Rhea 28234, 28235; KEGG R03314; MetaNetX MNXR99897

8. Pyrroline-5-carboxylate reductase, EC 1.5.1.2
   1-Pyrroline-5-carboxylate + 2 H+ + NADPH => NADP+ + L-Proline  (cytosol)
   Genes: k141_255_102
   Rhea 14109, 14110; KEGG R01251; MetaNetX MNXR102302

9. Pyrroline-5-carboxylate reductase(nadh), EC 1.5.1.2, 1.5.99.8
   1-Pyrroline-5-carboxylate + 2 H+ + NADH => NAD+ + L-Proline  (cytosol)
   Genes: k141_255_102
   Rhea 14105, 14106; KEGG R01248; MetaNetX MNXR102303

10. Ornithine transaminase, EC 2.6.1.13
   2-Oxoglutarate + Ornithine <=> L-Glutamate 5-semialdehyde + L-Glutamate  (cytosol)
   Genes: k141_7_67
   Rhea 25160, 25161; KEGG R00667; MetaNetX MNXR102220

11. Glutamate 5-kinase, EC 2.7.2.11
   ATP + L-Glutamate => ADP + L-Glutamate 5-phosphate  (cytosol)
   Genes: k141_7_37 or k141_7_38
   Rhea 14877, 14878; KEGG R00239; MetaNetX MNXR100277

12. Glutamate-5-semialdehyde dehydrogenase, EC 1.2.1.41
   L-Glutamate 5-phosphate + H+ + NADPH => L-Glutamate 5-semialdehyde + NADP+ + Phosphate  (cytosol)
   Genes: k141_7_37
   Rhea 19541, 19542; KEGG R03313; MetaNetX MNXR99896

13. Glutamate 5 semialdehyde dehydrogenase, EC 1.2.1.41
   L-Glutamate 5-phosphate + H+ + NADH => L-Glutamate 5-semialdehyde + NAD+ + Phosphate  (cytosol)
   Genes: k141_7_37
   MetaNetX MNXR99898

14. Acetylornithine deacetylase, EC 3.5.1.14, 3.5.1.16
   N2-Acetyl-L-ornithine + H2O => Acetate + Ornithine  (cytosol)
   Genes: k141_64_41
   Rhea 15941, 15942; KEGG R00669; MetaNetX MNXR95377

15. Ornithine carbamoyltransferase, EC 2.1.3.3
   Carbamoyl phosphate + Ornithine <=> L-Citrulline + H+ + Phosphate  (cytosol)
   Genes: k141_7_36
   Rhea 19513, 19514; KEGG R01398; MetaNetX MNXR102137

16. Argininosuccinate synthase, EC 6.3.4.5
   L-Aspartate + ATP + L-Citrulline => AMP + N(omega)-(L-Arginino)succinate + H+ + Diphosphate  (cytosol)
   Genes: k141_7_52 or k141_7_70
   Rhea 10932, 10933; KEGG R01954; MetaNetX MNXR138060

17. Argininosuccinate lyase, EC 4.3.2.1
   N(omega)-(L-Arginino)succinate <=> L-Arginine + Fumarate  (cytosol)
   Genes: k141_7_52
   Rhea 24020, 24021; KEGG R01086; MetaNetX MNXR138059

18. Arginine decarboxylase, EC 4.1.1.19
   L-Arginine + H+ => Agmatine + CO2  (cytosol)
   Genes: k141_277_71
   Rhea 17641, 17642; KEGG R00566; MetaNetX MNXR95940

19. L Arginine pyruvate transaminase, EC 2.6.1.84
   L-Arginine + Pyruvate <=> 2-Oxoarginine + L-Alanine  (cytosol)
   Genes: k141_169_15
   Rhea 13833, 13834; KEGG R08197; MetaNetX MNXR96038

20. Aminopeptidase (pro-gly)
   H2O + L-Prolinylglycine => Glycine + L-Proline  (cytosol)
   Genes: k141_109_13 or k141_244_3
   Rhea 28799, 28800; MetaNetX MNXR95829

21. Arginine decarboxylase, EC 4.1.1.19
   L-Arginine + H+ => Agmatine + CO2  (periplasm)
   Genes: k141_277_71
   Rhea 17641, 17642; KEGG R00566; MetaNetX MNXR95940

22. Carbamoyl-phosphate synthase (glutamine-hydrolysing), EC 6.3.5.5
   2 ATP + L-Glutamine + H2O + Bicarbonate => 2 ADP + Carbamoyl phosphate + L-Glutamate + 2 H+ + Phosphate  (cytosol)
   Genes: k141_204_12 or k141_204_13 or (k141_204_12 and k141_204_13) or (k141_204_13 and k141_69_19)
   Rhea 18633, 18634; KEGG R00575; MetaNetX MNXR96485

23. L hydroxyproline reductase  NADP, EC 1.5.1.12, 1.5.1.2
   L 1 Pyrroline 3 hydroxy 5 carboxylate + 2 H+ + NADPH <=> Trans 4 Hydroxy L proline + NADP+  (cytosol)
   KEGG R03293; MetaNetX MNXR100699

24. 5-methylthioribose kinase, EC 2.7.1.100
   5-Methylthio-D-ribose + ATP => 5-Methylthio-5-deoxy-D-ribose 1-phosphate + ADP + H+  (cytosol)
   Rhea 22312, 22313; KEGG R04143; MetaNetX MNXR101760

25. 5-methylthioribose-1-phosphate isomerase, EC 5.3.1.23
   5-Methylthio-5-deoxy-D-ribose 1-phosphate <=> 5-Methylthio-5-deoxy-D-ribulose 1-phosphate  (cytosol)
   Rhea 19989, 19990; KEGG R04420; MetaNetX MNXR101759

26. 5-Methylthio-5-deoxy-D-ribulose 1-phosphate dehydratase, EC 4.2.1.109
   5-Methylthio-5-deoxy-D-ribulose 1-phosphate => 2,3-diketo-5-methylthio-1-phosphopentane + H2O  (cytosol)
   Rhea 15549, 15550; KEGG R07392; MetaNetX MNXR125830

27. L-1-pyrroline-3-hydroxy-5-carboxylate dehydrogenase, EC 1.2.1.88, 1.5.1.12
   L 1 Pyrroline 3 hydroxy 5 carboxylate + 2 H2O + NAD+ => L erythro 4 Hydroxyglutamate + H+ + NADH  (cytosol)
   Rhea 31155, 31156; KEGG R04444; MetaNetX MNXR102616

28. L erythro 4 Hydroxyglutamate2 oxoglutarate aminotransferase, EC 2.6.1.23
   2-Oxoglutarate + L erythro 4 Hydroxyglutamate => 4 Hydroxy 2 oxoglutarate + L-Glutamate  (cytosol)
   Genes: k141_154_138 or k141_169_15
   MetaNetX MNXR97908

29. PY5CCR
   L 1 Pyrroline 3 hydroxy 5 carboxylate + NADH + 2 H+ => Trans 4 Hydroxy L proline + NAD+  (cytosol)
   Genes: k141_255_102

30. PY5CCR2
   L 1 Pyrroline 3 hydroxy 5 carboxylate + NADPH + 2 H+ => Trans 4 Hydroxy L proline + NADP+  (cytosol)
   Genes: k141_255_102

Genes: k141_154_97, k141_7_67, k141_277_72, k141_154_135, k141_64_41, k141_7_69, k141_109_13, k141_244_3, k141_277_71, k141_7_52, k141_7_70, k141_169_15, k141_204_12, k141_204_13, k141_69_19, k141_154_138, k141_7_37, k141_7_38, k141_7_36, k141_255_102